A KEGG organism pathway
Organism: Acidovorax sp. FHTAMBA (Prokaryotes > Bacteria > Betaproteobacteria > Acidovorax)
Projected from a reference pathway through KEGG orthologs, so not all of it need apply to this organism.
Only part of this genome's gene assignments is listed here.

Reaction sequence 1 (genes listed for only part of it)
(1) D-Erythrose 4-phosphate <=> 4-Phospho-D-erythronate. Reaction R01825.
(2) 4-Phospho-D-erythronate <=> 2-Oxo-3-hydroxy-4-phosphobutanoate. Reaction R04210.
(3) 2-Oxo-3-hydroxy-4-phosphobutanoate <=> O-Phospho-4-hydroxy-L-threonine. O-Phospho-4-hydroxy-L-threonine + 2-Oxoglutarate <=> 2-Oxo-3-hydroxy-4-phosphobutanoate + L-Glutamate (R05085, EC 2.6.1.52). Catalysed by phosphoserine aminotransferase: serC (AAFF19_14765).
(4) O-Phospho-4-hydroxy-L-threonine => 2-Amino-3-oxo-4-phosphonooxybutyrate. O-Phospho-4-hydroxy-L-threonine + NAD+ <=> 2-Amino-3-oxo-4-phosphonooxybutyrate + NADH + H+ (R05681, EC 1.1.1.262). Catalysed by 4-hydroxythreonine-4-phosphate dehydrogenase: pdxA (AAFF19_05885).
(5) 2-Amino-3-oxo-4-phosphonooxybutyrate => 3-Amino-2-oxopropyl phosphate. 2-Amino-3-oxo-4-phosphonooxybutyrate <=> 3-Amino-2-oxopropyl phosphate + CO2 (R07406, EC 1.1.1.262). Catalysed by 4-hydroxythreonine-4-phosphate dehydrogenase: pdxA.
(6) 3-Amino-2-oxopropyl phosphate => Pyridoxine phosphate. Reaction R05838.
(7) Pyridoxine phosphate => Pyridoxal phosphate. Pyridoxine phosphate + Oxygen <=> Hydrogen peroxide + Pyridoxal phosphate (R00278, EC 1.4.3.5). Catalysed by pyridoxamine 5'-phosphate oxidase: pdxH (AAFF19_13390).

Reaction sequence 2 (genes listed for only part of it)
(1) UMP <=> UDP. ATP + UMP <=> ADP + UDP (R00158, EC 2.7.4.22). Catalysed by uridylate kinase: pyrH (AAFF19_15615).
(2) UDP <=> UTP. ATP + UDP <=> ADP + UTP (R00156, EC 2.7.4.6). Catalysed by nucleoside-diphosphate kinase: ndk (AAFF19_15935).
(3) UTP => CTP. Reaction R00571 or R00573.
(4) CTP <=> CDP. ATP + CDP <=> ADP + CTP (R00570, EC 2.7.4.6). Catalysed by nucleoside-diphosphate kinase: ndk.

Further reactions
* Cobalt-sirohydrochlorin => Cobalt-factor III. Cobalt-sirohydrochlorin + S-Adenosyl-L-methionine <=> Cobalt-factor III + S-Adenosyl-L-homocysteine (R05808, EC 2.1.1.151). Catalysed by precorrin-2/cobalt-factor-2 C20-methyltransferase: cobI (AAFF19_21250).
* Precorrin 2 => Precorrin 3A. S-Adenosyl-L-methionine + Precorrin 2 <=> S-Adenosyl-L-homocysteine + Precorrin 3A + H+ (R03948, EC 2.1.1.130). Catalysed by precorrin-2/cobalt-factor-2 C20-methyltransferase: cobI.
* L-Glutamate => L-Glutamyl-tRNA(Glu). tRNA(Glu) + L-Glutamate + ATP <=> L-Glutamyl-tRNA(Glu) + Diphosphate + AMP (R05578, EC 6.1.1.17). Catalysed by glutamyl-tRNA synthetase: gltX (AAFF19_14970).
* L-Glutamyl-tRNA(Glu) => (S)-4-Amino-5-oxopentanoate. L-Glutamyl-tRNA(Glu) + NADPH + H+ <=> (S)-4-Amino-5-oxopentanoate + tRNA(Glu) + NADP+ (R04109, EC 1.2.1.70). Catalysed by glutamyl-tRNA reductase: hemA (AAFF19_06055).
* 5-Aminolevulinate => Porphobilinogen. 2 5-Aminolevulinate <=> Porphobilinogen + 2 H2O (R00036, EC 4.2.1.24). Catalysed by porphobilinogen synthase: hemB (AAFF19_02920).
* Uroporphyrinogen III => Coproporphyrinogen III. Uroporphyrinogen III <=> Coproporphyrinogen III + 4 CO2 (R03197, EC 4.1.1.37). Catalysed by uroporphyrinogen decarboxylase: hemE (AAFF19_20830).
* Malonyl-[acp] methyl ester => 3-Ketoglutaryl-[acp] methyl ester. Malonyl-[acp] methyl ester + Malonyl-[acyl-carrier protein] <=> 3-Ketoglutaryl-[acp] methyl ester + CO2 + Acyl-carrier protein (R10115, EC 2.3.1.179, 2.3.1.41). Catalysed by 3-oxoacyl-[acyl-carrier-protein] synthase I: fabB (AAFF19_04385); 3-oxoacyl-[acyl-carrier-protein] synthase II: fabF (AAFF19_07235).
* Enoylglutaryl-[acp] methyl ester => Glutaryl-[acp] methyl ester. Enoylglutaryl-[acp] methyl ester + NADPH + H+ <=> Glutaryl-[acp] methyl ester + NADP+ (R10118, EC 1.3.1.10). Catalysed by enoyl-[acyl-carrier protein] reductase I: fabI (AAFF19_10760).
* Glutaryl-[acp] methyl ester => 3-Ketopimeloyl-[acp] methyl ester. Glutaryl-[acp] methyl ester + Malonyl-[acyl-carrier protein] <=> 3-Ketopimeloyl-[acp] methyl ester + CO2 + Acyl-carrier protein (R10119, EC 2.3.1.179, 2.3.1.41). Catalysed by 3-oxoacyl-[acyl-carrier-protein] synthase I: fabB; 3-oxoacyl-[acyl-carrier-protein] synthase II: fabF.
* Enoylpimeloyl-[acp] methyl ester => Pimeloyl-[acyl-carrier protein] methyl ester. Enoylpimeloyl-[acp] methyl ester + NADPH + H+ <=> Pimeloyl-[acyl-carrier protein] methyl ester + NADP+ (R10122, EC 1.3.1.10). Catalysed by enoyl-[acyl-carrier protein] reductase I: fabI.
* GTP => 2,5-Diamino-6-(5-phospho-D-ribosylamino)pyrimidin-4(3H)-one. GTP + 4 H2O <=> Formate + 2,5-Diamino-6-(5-phospho-D-ribosylamino)pyrimidin-4(3H)-one + 2 Orthophosphate (R00425, EC 3.5.4.25). Catalysed by 3,4-dihydroxy 2-butanone 4-phosphate synthase / GTP cyclohydrolase II: ribBA (AAFF19_16635).
* D-Ribulose 5-phosphate => L-3,4-Dihydroxybutan-2-one 4-phosphate. D-Ribulose 5-phosphate <=> L-3,4-Dihydroxybutan-2-one 4-phosphate + Formate (R07281, EC 4.1.99.12). Catalysed by 3,4-dihydroxy 2-butanone 4-phosphate synthase / GTP cyclohydrolase II: ribBA.
* Thiamin monophosphate => Thiamin diphosphate. ATP + Thiamin monophosphate <=> ADP + Thiamin diphosphate (R00617, EC 2.7.4.16). Catalysed by thiamine-monophosphate kinase: thiL (AAFF19_21990).
* Cob(II)yrinate a,c diamide => Adenosyl cobyrinate a,c diamide. 2 ATP + 2 Cob(II)yrinate a,c diamide + [Reduced NADPH---hemoprotein reductase] <=> 2 Triphosphate + 2 Adenosyl cobyrinate a,c diamide + [Oxidized NADPH---hemoprotein reductase] (R12184, EC 2.5.1.17). Catalysed by cob(I)alamin adenosyltransferase: cobO (AAFF19_10170).
* L-Glutamine => Carbamoyl phosphate. 2 ATP + L-Glutamine + HCO3- + H2O <=> 2 ADP + Orthophosphate + L-Glutamate + Carbamoyl phosphate (R00575, EC 6.3.5.5). Catalysed by carbamoyl-phosphate synthase large subunit: carB (AAFF19_15535); carbamoyl-phosphate synthase small subunit: carA (AAFF19_15545).
* Orotate + 5-Phospho-alpha-D-ribose 1-diphosphate => Orotidine 5'-phosphate. Orotidine 5'-phosphate + Diphosphate <=> Orotate + 5-Phospho-alpha-D-ribose 1-diphosphate (R01870, EC 2.4.2.10). Catalysed by orotate phosphoribosyltransferase: pyrE (AAFF19_02745).
* Orotidine 5'-phosphate => UMP. Orotidine 5'-phosphate <=> UMP + CO2 (R00965, EC 4.1.1.23). Catalysed by orotidine-5'-phosphate decarboxylase: pyrF (AAFF19_00205).
* L-Valine <=> 3-Methyl-2-oxobutanoic acid. L-Valine + 2-Oxoglutarate <=> 3-Methyl-2-oxobutanoic acid + L-Glutamate (R01214, EC 2.6.1.42). Catalysed by branched-chain amino acid aminotransferase: AAFF19_02630.
* L-Aspartate => beta-Alanine. L-Aspartate <=> beta-Alanine + CO2 (R00489, EC 4.1.1.11). Catalysed by aspartate 1-decarboxylase: panD (AAFF19_18430).
* ADP => ATP. ATP + NDP <=> ADP + Nucleoside triphosphate (R00331, EC 2.7.4.6). Catalysed by nucleoside-diphosphate kinase: ndk.
* 5,10-Methylenetetrahydrofolate <=> 5,10-Methenyltetrahydrofolate. 5,10-Methylenetetrahydrofolate + NADP+ <=> 5,10-Methenyltetrahydrofolate + NADPH (R01220, EC 1.5.1.5). Catalysed by methylenetetrahydrofolate dehydrogenase (NADP+) / methenyltetrahydrofolate cyclohydrolase: folD (AAFF19_13775).
* 5,10-Methenyltetrahydrofolate <=> 10-Formyltetrahydrofolate. 5,10-Methenyltetrahydrofolate + H2O <=> 10-Formyltetrahydrofolate + H+ (R01655, EC 3.5.4.9). Catalysed by methylenetetrahydrofolate dehydrogenase (NADP+) / methenyltetrahydrofolate cyclohydrolase: folD.
* L-Glutamate => gamma-L-Glutamyl-L-cysteine. ATP + L-Glutamate + L-Cysteine <=> ADP + Orthophosphate + gamma-L-Glutamyl-L-cysteine (R00894, EC 6.3.2.2). Catalysed by glutamate---cysteine ligase: gshA (AAFF19_00045), gshA (AAFF19_16610).
* Phylloquinone => Phylloquinol. Phylloquinone + NADH + H+ <=> Phylloquinol + NAD+ (R03816, EC 1.6.5.2). Catalysed by NAD(P)H dehydrogenase (quinone): wrbA (AAFF19_17050).
* Menaquinone => Menaquinol. Menaquinone + H+ + NADH <=> Menaquinol + NAD+ (R02964, EC 1.6.5.2). Catalysed by NAD(P)H dehydrogenase (quinone): wrbA.
* Enzyme N6-(dihydrolipoyl)lysine <=> Enzyme N6-(lipoyl)lysine. Enzyme N6-(dihydrolipoyl)lysine + NAD+ <=> Enzyme N6-(lipoyl)lysine + NADH + H+ (R07618, EC 1.8.1.4). Catalysed by dihydrolipoyl dehydrogenase: lpdA (AAFF19_12735), lpdA (AAFF19_13750).
* L-Methionine => S-Adenosyl-L-methionine. Orthophosphate + Diphosphate + S-Adenosyl-L-methionine <=> ATP + L-Methionine + H2O (R00177, EC 2.5.1.6). Catalysed by S-adenosylmethionine synthetase: metK (AAFF19_05555).
* Nicotinate => Nicotinate D-ribonucleotide. Nicotinate D-ribonucleotide + Diphosphate + ADP + Orthophosphate <=> Nicotinate + 5-Phospho-alpha-D-ribose 1-diphosphate + ATP + H2O + H+ (R01724, EC 6.3.4.21). Catalysed by nicotinate phosphoribosyltransferase: pncB (AAFF19_14900).
* Cob(I)alamin => Cobamide coenzyme. ATP + Cob(I)alamin <=> Triphosphate + Cobamide coenzyme (R01492, EC 2.5.1.17). Catalysed by cob(I)alamin adenosyltransferase: cobO.

This pathway is Biosynthesis of cofactors - Acidovorax sp. FHTAMBA.
KEGG pathway acix01240
Class: Pathway map

Modules complete in this genome
* Adenine ribonucleotide biosynthesis, IMP => ADP,ATP (M00049)
